One subsystem of Path2Models BMID000000141245, a genome-scale metabolic model of Acidilobus saccharovorans (strain DSM 16705 / VKM B-2471 / 345-15): 1 reaction.
The model assigns no subsystems; reactions are grouped by the KEGG pathway of their KEGG reaction, so a group may be only a fragment of its pathway. Arrows are two-way because the pipeline did not curate directions.

reaction | equation | compartment | EC | gene rule | PMID
pyruvate:pyruvate acetaldehydetransferase (decarboxylating) | H(+) + 2 pyruvate ⇌ CO(2) + 2-acetyllactate | intracellular | 2.2.1.6, 4.1.3.18 | - | -

Subsystem: C5-Branched dibasic acid metabolism